# Metabolic pathways - Thauera aminoaromatica (part 3 of 9)
KEGG pathway tmz01100
Organism: Thauera aminoaromatica (Prokaryotes > Bacteria > Betaproteobacteria > Thauera)
The steps and any description are KEGG's general ones. This genome's genes are matched to them by orthology.

## Ubiquinone biosynthesis, O2-independent, prokaryotes, chorismate (+ polyprenyl-PP) => ubiquinol (module M00989, complete in this genome)
6. 2-Polyprenyl-6-methoxyphenol <=> 2-Methoxy-6-all-trans-polyprenyl-1,4-benzoquinol. 2-Polyprenyl-6-methoxyphenol + Prephenate + Acceptor <=> 2-Methoxy-6-all-trans-polyprenyl-1,4-benzoquinol + Phenylpyruvate + CO2 + Reduced acceptor (R13440, EC 1.97.1.15). Catalysed by 2-(all-trans-polyprenyl)phenol 6-hydroxylase (prephenate) UbiU: Tmz1t_0717; 2-(all-trans-polyprenyl)phenol 6-hydroxylase (prephenate) UbiV: Tmz1t_0716.
7. 2-Methoxy-6-all-trans-polyprenyl-1,4-benzoquinol <=> 5-Methoxy-2-methyl-3-(all-trans-polyprenyl)benzene-1,4-diol. Reaction R09737 (Tmz1t_0219), as in step 7 of module M00117.
8. 5-Methoxy-2-methyl-3-(all-trans-polyprenyl)benzene-1,4-diol <=> 3-Demethylubiquinol. 5-Methoxy-2-methyl-3-(all-trans-polyprenyl)benzene-1,4-diol + Prephenate + Acceptor <=> 3-Demethylubiquinol + Phenylpyruvate + CO2 + Reduced acceptor (R13441, EC 1.97.1.15). Catalysed by 2-(all-trans-polyprenyl)phenol 6-hydroxylase (prephenate) UbiU: Tmz1t_0717; 2-(all-trans-polyprenyl)phenol 6-hydroxylase (prephenate) UbiV: Tmz1t_0716.
9. 3-Demethylubiquinol <=> Ubiquinol. Reaction R12657 (Tmz1t_1719), as in step 9 of module M00117.

## PreQ1 biosynthesis, GTP => 7-Aminomethyl-7-deazaguanine (module M00988, complete in this genome)
1. GTP <=> Formamidopyrimidine nucleoside triphosphate. GTP + H2O <=> Formamidopyrimidine nucleoside triphosphate (R00428, EC 3.5.4.16). Catalysed by GTP cyclohydrolase IA: Tmz1t_1672; GTP cyclohydrolase IB: Tmz1t_1052, Tmz1t_1773.
2. Formamidopyrimidine nucleoside triphosphate <=> 2,5-Diaminopyrimidine nucleoside triphosphate. Formamidopyrimidine nucleoside triphosphate + H2O <=> 2,5-Diaminopyrimidine nucleoside triphosphate + Formate (R05046, EC 3.5.4.16). Catalysed by GTP cyclohydrolase IA: Tmz1t_1672; GTP cyclohydrolase IB: Tmz1t_1052, Tmz1t_1773.
3. 2,5-Diaminopyrimidine nucleoside triphosphate <=> 2,5-Diamino-6-(5'-triphosphoryl-3',4'-trihydroxy-2'-oxopentyl)-amino-4-oxopyrimidine (R05048, EC 3.5.4.16). Catalysed by GTP cyclohydrolase IA: Tmz1t_1672; GTP cyclohydrolase IB: Tmz1t_1052, Tmz1t_1773.
4. 2,5-Diamino-6-(5'-triphosphoryl-3',4'-trihydroxy-2'-oxopentyl)-amino-4-oxopyrimidine <=> 7,8-Dihydroneopterin 3'-triphosphate. 7,8-Dihydroneopterin 3'-triphosphate + H2O <=> 2,5-Diamino-6-(5'-triphosphoryl-3',4'-trihydroxy-2'-oxopentyl)-amino-4-oxopyrimidine (R04639, EC 3.5.4.16). Catalysed by GTP cyclohydrolase IA: Tmz1t_1672; GTP cyclohydrolase IB: Tmz1t_1052, Tmz1t_1773.
5. 7,8-Dihydroneopterin 3'-triphosphate <=> 6-Carboxy-5,6,7,8-tetrahydropterin. 7,8-Dihydroneopterin 3'-triphosphate + H2O <=> 6-Carboxy-5,6,7,8-tetrahydropterin + Acetaldehyde + Triphosphate (R09959, EC 4.1.2.50). Catalysed by 6-pyruvoyltetrahydropterin/6-carboxytetrahydropterin synthase: Tmz1t_1829.
6. 6-Carboxy-5,6,7,8-tetrahydropterin <=> 7-Carboxy-7-carbaguanine. 6-Carboxy-5,6,7,8-tetrahydropterin <=> 7-Carboxy-7-carbaguanine + Ammonia (R10002, EC 4.3.99.3). Catalysed by 7-carboxy-7-deazaguanine synthase: Tmz1t_0779.
7. 7-Carboxy-7-carbaguanine <=> 7-Cyano-7-carbaguanine. 2 ATP + Ammonia + 7-Carboxy-7-carbaguanine <=> 2 AMP + 2 Diphosphate + 7-Cyano-7-carbaguanine (R09978, EC 6.3.4.20). Catalysed by 7-cyano-7-deazaguanine synthase: Tmz1t_0778.
8. 7-Cyano-7-carbaguanine <=> 7-Aminomethyl-7-carbaguanine. 7-Aminomethyl-7-carbaguanine + 2 NADP+ <=> 7-Cyano-7-carbaguanine + 2 NADPH + 2 H+ (R07605, EC 1.7.1.13). Catalysed by 7-cyano-7-deazaguanine reductase: Tmz1t_3729.

## Shikimate pathway, phosphoenolpyruvate + erythrose-4P => chorismate (module M00022, complete in this genome)
1. Phosphoenolpyruvate + D-Erythrose 4-phosphate <=> 2-Dehydro-3-deoxy-D-arabino-heptonate 7-phosphate. Phosphoenolpyruvate + D-Erythrose 4-phosphate + H2O <=> 2-Dehydro-3-deoxy-D-arabino-heptonate 7-phosphate + Orthophosphate (R01826, EC 2.5.1.54). Catalysed by 3-deoxy-7-phosphoheptulonate synthase: Tmz1t_1565, Tmz1t_2239.
2. 2-Dehydro-3-deoxy-D-arabino-heptonate 7-phosphate <=> 3-Dehydroquinate. 2-Dehydro-3-deoxy-D-arabino-heptonate 7-phosphate <=> 3-Dehydroquinate + Orthophosphate (R03083, EC 4.2.3.4). Catalysed by 3-dehydroquinate synthase: Tmz1t_0840.
3. 3-Dehydroquinate <=> 3-Dehydroshikimate. 3-Dehydroquinate <=> 3-Dehydroshikimate + H2O (R03084, EC 4.2.1.10). Catalysed by 3-dehydroquinate dehydratase II: Tmz1t_0845.
4. 3-Dehydroshikimate <=> Shikimate. Shikimate + NADP+ <=> 3-Dehydroshikimate + NADPH + H+ (R02413, EC 1.1.1.25). Catalysed by shikimate dehydrogenase: Tmz1t_3680.
5. Shikimate <=> Shikimate 3-phosphate. ATP + Shikimate <=> ADP + Shikimate 3-phosphate (R02412, EC 2.7.1.71). Catalysed by shikimate kinase: Tmz1t_0839.
6. Shikimate 3-phosphate <=> 5-O-(1-Carboxyvinyl)-3-phosphoshikimate. Phosphoenolpyruvate + Shikimate 3-phosphate <=> Orthophosphate + 5-O-(1-Carboxyvinyl)-3-phosphoshikimate (R03460, EC 2.5.1.19). Catalysed by 3-phosphoshikimate 1-carboxyvinyltransferase: Tmz1t_3036.
7. 5-O-(1-Carboxyvinyl)-3-phosphoshikimate <=> Chorismate. 5-O-(1-Carboxyvinyl)-3-phosphoshikimate <=> Chorismate + Orthophosphate (R01714, EC 4.2.3.5). Catalysed by chorismate synthase: Tmz1t_3074.

## UDP-MurNAc biosynthesis, Fru-6P => UDP-MurNAc (module M00995, complete in this genome)
1. D-Fructose 6-phosphate <=> D-Glucosamine 6-phosphate. L-Glutamine + D-Fructose 6-phosphate <=> L-Glutamate + D-Glucosamine 6-phosphate (R00768, EC 2.6.1.16). Catalysed by glutamine---fructose-6-phosphate transaminase (isomerizing): Tmz1t_3605.
2. D-Glucosamine 6-phosphate <=> alpha-D-Glucosamine 1-phosphate. alpha-D-Glucosamine 1-phosphate <=> D-Glucosamine 6-phosphate (R02060, EC 5.4.2.10). Catalysed by phosphoglucosamine mutase: Tmz1t_1738.
3. alpha-D-Glucosamine 1-phosphate <=> N-Acetyl-alpha-D-glucosamine 1-phosphate. Acetyl-CoA + alpha-D-Glucosamine 1-phosphate <=> CoA + N-Acetyl-alpha-D-glucosamine 1-phosphate (R05332, EC 2.3.1.157). Catalysed by bifunctional UDP-N-acetylglucosamine pyrophosphorylase / glucosamine-1-phosphate N-acetyltransferase: Tmz1t_3606.
4. N-Acetyl-alpha-D-glucosamine 1-phosphate <=> UDP-N-acetyl-alpha-D-glucosamine. UTP + N-Acetyl-alpha-D-glucosamine 1-phosphate <=> Diphosphate + UDP-N-acetyl-alpha-D-glucosamine (R00416, EC 2.7.7.23). Catalysed by bifunctional UDP-N-acetylglucosamine pyrophosphorylase / glucosamine-1-phosphate N-acetyltransferase: Tmz1t_3606.
5. UDP-N-acetyl-alpha-D-glucosamine <=> UDP-N-acetyl-3-(1-carboxyvinyl)-D-glucosamine. Phosphoenolpyruvate + UDP-N-acetyl-alpha-D-glucosamine <=> UDP-N-acetyl-3-(1-carboxyvinyl)-D-glucosamine + Orthophosphate (R00660, EC 2.5.1.7). Catalysed by UDP-N-acetylglucosamine 1-carboxyvinyltransferase: Tmz1t_0897.
6. UDP-N-acetyl-3-(1-carboxyvinyl)-D-glucosamine <=> UDP-N-acetylmuramate. UDP-N-acetylmuramate + NAD+ <=> UDP-N-acetyl-3-(1-carboxyvinyl)-D-glucosamine + NADH + H+ (R03191, EC 1.3.1.98). Catalysed by UDP-N-acetylmuramate dehydrogenase: Tmz1t_0637. Alternatively: UDP-N-acetylmuramate + NADP+ <=> UDP-N-acetyl-3-(1-carboxyvinyl)-D-glucosamine + NADPH + H+ (R03192, EC 1.3.1.98). Catalysed by UDP-N-acetylmuramate dehydrogenase: Tmz1t_0637.

## Tryptophan biosynthesis, chorismate => tryptophan (module M00023, complete in this genome)
1. Chorismate <=> Anthranilate. Chorismate + Ammonia <=> Anthranilate + Pyruvate + H2O (R00985, EC 4.1.3.27). Catalysed by anthranilate synthase component I: Tmz1t_0926; anthranilate synthase component II: Tmz1t_1028. Alternatively: Chorismate + L-Glutamine <=> Anthranilate + Pyruvate + L-Glutamate (R00986, EC 4.1.3.27). Catalysed by anthranilate synthase component I: Tmz1t_0926; anthranilate synthase component II: Tmz1t_1028.
2. Anthranilate <=> N-(5-Phospho-D-ribosyl)anthranilate. N-(5-Phospho-D-ribosyl)anthranilate + Diphosphate <=> Anthranilate + 5-Phospho-alpha-D-ribose 1-diphosphate (R01073, EC 2.4.2.18). Catalysed by anthranilate phosphoribosyltransferase: Tmz1t_1029.
3. N-(5-Phospho-D-ribosyl)anthranilate <=> 1-(2-Carboxyphenylamino)-1-deoxy-D-ribulose 5-phosphate (R03509, EC 5.3.1.24). Catalysed by phosphoribosylanthranilate isomerase: Tmz1t_3063.
4. 1-(2-Carboxyphenylamino)-1-deoxy-D-ribulose 5-phosphate <=> Indoleglycerol phosphate. 1-(2-Carboxyphenylamino)-1-deoxy-D-ribulose 5-phosphate <=> Indoleglycerol phosphate + CO2 + H2O (R03508, EC 4.1.1.48). Catalysed by indole-3-glycerol phosphate synthase: Tmz1t_1030.
5. Indoleglycerol phosphate <=> L-Tryptophan. L-Serine + Indoleglycerol phosphate <=> L-Tryptophan + D-Glyceraldehyde 3-phosphate + H2O (R02722, EC 4.2.1.20). Catalysed by tryptophan synthase alpha chain: Tmz1t_3061; tryptophan synthase beta chain: Tmz1t_3062; tryptophan synthase beta chain: Tmz1t_3654.

## Glyoxylate cycle (module M00012, complete in this genome)
1. Acetyl-CoA + Oxaloacetate <=> Citrate. Reaction R00351 (Tmz1t_2545), as in step 1 of module M00009.
2. Citrate <=> cis-Aconitate. Reaction R01325 (Tmz1t_2008, Tmz1t_2007), as in step 2 of module M00009.
3. cis-Aconitate <=> Isocitrate. Reaction R01900 (Tmz1t_2008, Tmz1t_2007), as in step 2 of module M00009.
4. Isocitrate <=> Glyoxylate. Isocitrate <=> Succinate + Glyoxylate (R00479, EC 4.1.3.1). Catalysed by isocitrate/methylisocitrate lyase: Tmz1t_1247.
5. Acetyl-CoA + Glyoxylate <=> (S)-Malate. (S)-Malate + CoA <=> Acetyl-CoA + H2O + Glyoxylate (R00472, EC 2.3.3.9). Catalysed by malate synthase: Tmz1t_3129.
6. (S)-Malate <=> Oxaloacetate. Reaction R00342 (Tmz1t_2552), as in step 10 of module M00009.

## Denitrification, nitrate => nitrogen (module M00529, complete in this genome)
1. Nitrate <=> Nitrite. Nitrite + Acceptor + H2O <=> Nitrate + Reduced acceptor (R00798, EC 1.7.99.-). Catalysed by nitrate reductase / nitrite oxidoreductase, alpha subunit: Tmz1t_2635; nitrate reductase / nitrite oxidoreductase, beta subunit: Tmz1t_2634; assimilatory nitrate reductase catalytic subunit: Tmz1t_1147; nitrate reductase gamma subunit: Tmz1t_2632; nitrate reductase (cytochrome): Tmz1t_4009; nitrate reductase (cytochrome), electron transfer subunit: Tmz1t_4006.
* Alternative to step 1: Nitrate <=> Nitrite. 2 Ferrocytochrome + Nitrate <=> 2 Ferricytochrome + Nitrite + H2O (R03071, EC 1.9.6.1). Catalysed by nitrate reductase (cytochrome): Tmz1t_4009.
2. Nitrite <=> Nitric oxide. Nitric oxide + H2O + Ferricytochrome c <=> Nitrite + Ferrocytochrome c + H+ (R00783, EC 1.7.2.1). Catalysed by nitrite reductase (NO-forming) / hydroxylamine reductase: Tmz1t_2618. Alternatively: Nitric oxide + H2O + Oxidized azurin <=> Nitrite + Reduced azurin + H+ (R00785, EC 1.7.2.1). Catalysed by nitrite reductase (NO-forming) / hydroxylamine reductase: Tmz1t_2618.
3. Nitric oxide <=> Nitrous oxide. 2 Nitric oxide + 2 Ferrocytochrome c + 2 H+ <=> Nitrous oxide + 2 Ferricytochrome c + H2O (R00294, EC 1.7.2.5). Catalysed by nitric oxide reductase subunit C: Tmz1t_2597; nitric oxide reductase subunit B: Tmz1t_2598.
4. Nitrous oxide <=> Nitrogen. Nitrogen + 2 Ferricytochrome c + H2O <=> Nitrous oxide + 2 Ferrocytochrome c + 2 H+ (R02804, EC 1.7.2.4). Catalysed by nitrous-oxide reductase: Tmz1t_0664.

## Adenine ribonucleotide degradation, AMP => Urate (module M00958, complete in this genome)
1. AMP <=> IMP. Reaction R00181. No gene is listed for this step.
2. IMP <=> Inosine. IMP + H2O <=> Inosine + Orthophosphate (R01126, EC 3.1.3.5). Catalysed by 5'/3'-nucleotidase: Tmz1t_3017; 5'-nucleotidase / UDP-sugar diphosphatase: Tmz1t_1134.
3. From the substrate of step 1: AMP <=> Adenosine. AMP + H2O <=> Adenosine + Orthophosphate (R00183, EC 3.1.3.5). Catalysed by 5'/3'-nucleotidase: Tmz1t_3017; 5'-nucleotidase / UDP-sugar diphosphatase: Tmz1t_1134.
4. Adenosine <=> Inosine. Adenosine + H2O <=> Inosine + Ammonia (R01560, EC 3.5.4.4). Catalysed by purine-nucleoside/S-methyl-5'-thioadenosine phosphorylase / adenosine deaminase: Tmz1t_3126.
5. Inosine <=> Hypoxanthine. Inosine + Orthophosphate <=> Hypoxanthine + alpha-D-Ribose 1-phosphate (R01863, EC 2.4.2.1). Catalysed by purine-nucleoside/S-methyl-5'-thioadenosine phosphorylase / adenosine deaminase: Tmz1t_3126; purine/pyrimidine-nucleoside phosphorylase: Tmz1t_2672.
6. Hypoxanthine <=> Xanthine. Hypoxanthine + NAD+ + H2O <=> Xanthine + NADH + H+ (R01768, EC 1.17.1.4). Catalysed by xanthine dehydrogenase small subunit: Tmz1t_1339; xanthine dehydrogenase large subunit: Tmz1t_1338.
7. Xanthine <=> Urate. Xanthine + NAD+ + H2O <=> Urate + NADH + H+ (R02103, EC 1.17.1.4). Catalysed by xanthine dehydrogenase small subunit: Tmz1t_1339; xanthine dehydrogenase large subunit: Tmz1t_1338.

## Ornithine biosynthesis, glutamate => ornithine (module M00028, complete in this genome)
1. L-Glutamate <=> N-Acetyl-L-glutamate. Acetyl-CoA + L-Glutamate <=> CoA + N-Acetyl-L-glutamate (R00259, EC 2.3.1.1). Catalysed by glutamate N-acetyltransferase / amino-acid N-acetyltransferase: Tmz1t_3417; amino-acid N-acetyltransferase: Tmz1t_1522.
2. N-Acetyl-L-glutamate <=> N-Acetyl-L-glutamate 5-phosphate. ATP + N-Acetyl-L-glutamate <=> ADP + N-Acetyl-L-glutamate 5-phosphate (R02649, EC 2.7.2.8). Catalysed by acetylglutamate kinase: Tmz1t_1164.
3. N-Acetyl-L-glutamate 5-phosphate <=> N-Acetyl-L-glutamate 5-semialdehyde. N-Acetyl-L-glutamate 5-semialdehyde + Orthophosphate + NADP+ <=> N-Acetyl-L-glutamate 5-phosphate + NADPH + H+ (R03443, EC 1.2.1.38). Catalysed by N-acetyl-gamma-glutamyl-phosphate reductase: Tmz1t_1234.
4. N-Acetyl-L-glutamate 5-semialdehyde <=> N-Acetylornithine. N-Acetylornithine + 2-Oxoglutarate <=> N-Acetyl-L-glutamate 5-semialdehyde + L-Glutamate (R02283, EC 2.6.1.11). Catalysed by acetylornithine/N-succinyldiaminopimelate aminotransferase: Tmz1t_0982, Tmz1t_2676.
5. N-Acetylornithine <=> L-Ornithine. N-Acetylornithine + L-Glutamate <=> L-Ornithine + N-Acetyl-L-glutamate (R02282, EC 2.3.1.35). Catalysed by glutamate N-acetyltransferase / amino-acid N-acetyltransferase: Tmz1t_3417.

## Guanine ribonucleotide biosynthesis, IMP => GDP,GTP (module M00050, complete in this genome)
1. IMP <=> Xanthosine 5'-phosphate. IMP + NAD+ + H2O <=> Xanthosine 5'-phosphate + NADH + H+ (R01130, EC 1.1.1.205). Catalysed by IMP dehydrogenase: Tmz1t_2623.
2. Xanthosine 5'-phosphate <=> GMP. ATP + Xanthosine 5'-phosphate + Ammonia <=> AMP + Diphosphate + GMP (R01230, EC 6.3.5.2). Catalysed by GMP synthase (glutamine-hydrolysing): Tmz1t_0983, Tmz1t_2622. Alternatively: ATP + Xanthosine 5'-phosphate + L-Glutamine + H2O <=> AMP + Diphosphate + GMP + L-Glutamate (R01231, EC 6.3.5.2). Catalysed by GMP synthase (glutamine-hydrolysing): Tmz1t_0983, Tmz1t_2622.
3. GMP <=> GDP. ATP + GMP <=> ADP + GDP (R00332, EC 2.7.4.8). Catalysed by guanylate kinase: Tmz1t_4019.
4. GDP <=> GTP. ATP + GDP <=> ADP + GTP (R00330, EC 2.7.4.6). Catalysed by nucleoside-diphosphate kinase: Tmz1t_3394.

## Pyrimidine ribonucleotide biosynthesis, UMP => UDP/UTP,CDP/CTP (module M00052, complete in this genome)
1. UMP <=> UDP. ATP + UMP <=> ADP + UDP (R00158, EC 2.7.4.22). Catalysed by uridylate kinase: Tmz1t_2176.
2. UDP <=> UTP. ATP + UDP <=> ADP + UTP (R00156, EC 2.7.4.6). Catalysed by nucleoside-diphosphate kinase: Tmz1t_3394.
3. UTP <=> CTP. ATP + UTP + Ammonia <=> ADP + Orthophosphate + CTP (R00571, EC 6.3.4.2). Catalysed by CTP synthase: Tmz1t_1661. Alternatively: ATP + UTP + L-Glutamine + H2O <=> ADP + Orthophosphate + CTP + L-Glutamate (R00573, EC 6.3.4.2). Catalysed by CTP synthase: Tmz1t_1661.
4. CTP <=> CDP. ATP + CDP <=> ADP + CTP (R00570, EC 2.7.4.6). Catalysed by nucleoside-diphosphate kinase: Tmz1t_3394.

## NAD biosynthesis, aspartate => quinolinate => NAD (module M00115, complete in this genome)
1. L-Aspartate <=> Iminoaspartate. L-Aspartate + Oxygen <=> Iminoaspartate + Hydrogen peroxide (R00481, EC 1.4.3.16). Catalysed by L-aspartate oxidase: Tmz1t_2322.
2. Iminoaspartate <=> Quinolinate. Quinolinate + 2 H2O + Orthophosphate <=> Iminoaspartate + Glycerone phosphate (R04292, EC 2.5.1.72). Catalysed by quinolinate synthase: Tmz1t_3645.
3. Quinolinate <=> Nicotinate D-ribonucleotide. Nicotinate D-ribonucleotide + Diphosphate + CO2 <=> Quinolinate + 5-Phospho-alpha-D-ribose 1-diphosphate (R03348, EC 2.4.2.19). Catalysed by nicotinate-nucleotide pyrophosphorylase (carboxylating): Tmz1t_2571.
4. Nicotinate D-ribonucleotide <=> Deamino-NAD+. ATP + Nicotinate D-ribonucleotide <=> Diphosphate + Deamino-NAD+ (R03005, EC 2.7.7.18). Catalysed by nicotinate-nucleotide adenylyltransferase: Tmz1t_3820.
5. Deamino-NAD+ <=> NAD+. ATP + Deamino-NAD+ + L-Glutamine + H2O <=> AMP + Diphosphate + NAD+ + L-Glutamate (R00257, EC 6.3.5.1). Catalysed by NAD+ synthase (glutamine-hydrolysing): Tmz1t_1759.

## Coenzyme A biosynthesis, pantothenate => CoA (module M00120, complete in this genome)
1. Pantothenate <=> D-4'-Phosphopantothenate. ATP + Pantothenate <=> ADP + D-4'-Phosphopantothenate (R03018, EC 2.7.1.33). Catalysed by type III pantothenate kinase: Tmz1t_3653.
2. D-4'-Phosphopantothenate <=> (R)-4'-Phosphopantothenoyl-L-cysteine. CTP + D-4'-Phosphopantothenate + L-Cysteine <=> CMP + Diphosphate + (R)-4'-Phosphopantothenoyl-L-cysteine (R04231, EC 6.3.2.5). Catalysed by phosphopantothenoylcysteine decarboxylase / phosphopantothenate---cysteine ligase: Tmz1t_1255.
3. (R)-4'-Phosphopantothenoyl-L-cysteine <=> Pantetheine 4'-phosphate. (R)-4'-Phosphopantothenoyl-L-cysteine <=> Pantetheine 4'-phosphate + CO2 (R03269, EC 4.1.1.36). Catalysed by phosphopantothenoylcysteine decarboxylase / phosphopantothenate---cysteine ligase: Tmz1t_1255.
4. Pantetheine 4'-phosphate <=> Dephospho-CoA. ATP + Pantetheine 4'-phosphate <=> Diphosphate + Dephospho-CoA (R03035, EC 2.7.7.3). Catalysed by pantetheine-phosphate adenylyltransferase: Tmz1t_3620.
5. Dephospho-CoA <=> CoA. ATP + Dephospho-CoA <=> ADP + CoA (R00130, EC 2.7.1.24). Catalysed by dephospho-CoA kinase: Tmz1t_3656.

## Molybdenum cofactor biosynthesis, GTP => molybdenum cofactor (module M00880, complete in this genome)
1. GTP <=> (8S)-3',8-Cyclo-7,8-dihydroguanosine 5'-triphosphate. GTP + S-Adenosyl-L-methionine + Reduced acceptor <=> (8S)-3',8-Cyclo-7,8-dihydroguanosine 5'-triphosphate + 5'-Deoxyadenosine + L-Methionine + Acceptor (R09394, EC 4.1.99.22). Catalysed by GTP 3',8-cyclase: Tmz1t_2450.
2. (8S)-3',8-Cyclo-7,8-dihydroguanosine 5'-triphosphate <=> Precursor Z. (8S)-3',8-Cyclo-7,8-dihydroguanosine 5'-triphosphate + H2O <=> Precursor Z + Diphosphate (R11372, EC 4.6.1.17). Catalysed by cyclic pyranopterin monophosphate synthase: Tmz1t_2793.
3. Precursor Z <=> Molybdopterin. Precursor Z + 2 Thiocarboxy-[sulfur-carrier protein] <=> Molybdopterin + 2 Sulfur-carrier protein (R09395, EC 2.8.1.12). Catalysed by molybdopterin synthase catalytic subunit: Tmz1t_2523.
4. Molybdopterin <=> Adenylated molybdopterin. ATP + Molybdopterin <=> Diphosphate + Adenylated molybdopterin (R09726, EC 2.7.7.75). Catalysed by molybdopterin adenylyltransferase: Tmz1t_1561.
5. Adenylated molybdopterin <=> Molybdoenzyme molybdenum cofactor. Adenylated molybdopterin + Molybdate <=> Molybdoenzyme molybdenum cofactor + AMP + H2O (R09735, EC 2.10.1.1). Catalysed by molybdopterin molybdotransferase: Tmz1t_1527, Tmz1t_2525.

## Adenine ribonucleotide biosynthesis, IMP => ADP,ATP (module M00049, complete in this genome)
1. IMP <=> N6-(1,2-Dicarboxyethyl)-AMP. GTP + IMP + L-Aspartate <=> GDP + Orthophosphate + N6-(1,2-Dicarboxyethyl)-AMP (R01135, EC 6.3.4.4). Catalysed by adenylosuccinate synthase: Tmz1t_3379.
2. N6-(1,2-Dicarboxyethyl)-AMP <=> AMP. N6-(1,2-Dicarboxyethyl)-AMP <=> Fumarate + AMP (R01083, EC 4.3.2.2). Catalysed by adenylosuccinate lyase: Tmz1t_3412.
3. AMP <=> ADP. ATP + AMP <=> 2 ADP (R00127, EC 2.7.4.3). Catalysed by adenylate kinase: Tmz1t_3212.
4. ADP <=> ATP. ATP + NDP <=> ADP + Nucleoside triphosphate (R00331, EC 2.7.4.6). Catalysed by nucleoside-diphosphate kinase: Tmz1t_3394.

## Benzoyl-CoA degradation, benzoyl-CoA => 3-hydroxypimeloyl-CoA (module M00541, complete in this genome)
1. Benzoyl-CoA <=> Cyclohexa-1,5-diene-1-carbonyl-CoA. Benzoyl-CoA + Reduced ferredoxin + 2 ATP + 2 H2O <=> Cyclohexa-1,5-diene-1-carbonyl-CoA + Oxidized ferredoxin + 2 Orthophosphate + 2 ADP (R02451, EC 1.3.7.8). Catalysed by benzoyl-CoA reductase subunit C: Tmz1t_2951; benzoyl-CoA reductase subunit B: Tmz1t_2950; benzoyl-CoA reductase subunit A: Tmz1t_2949; benzoyl-CoA reductase subunit D: Tmz1t_2948.
2. Cyclohexa-1,5-diene-1-carbonyl-CoA <=> 6-Hydroxycyclohex-1-ene-1-carbonyl-CoA. Cyclohexa-1,5-diene-1-carbonyl-CoA + H2O <=> 6-Hydroxycyclohex-1-ene-1-carbonyl-CoA (R05597, EC 4.2.1.100). Catalysed by cyclohexa-1,5-dienecarbonyl-CoA hydratase: Tmz1t_2952.
3. 6-Hydroxycyclohex-1-ene-1-carbonyl-CoA <=> 6-Oxocyclohex-1-ene-1-carbonyl-CoA. 6-Hydroxycyclohex-1-ene-1-carbonyl-CoA + NAD+ <=> 6-Oxocyclohex-1-ene-1-carbonyl-CoA + NADH + H+ (R05581, EC 1.1.1.368). Catalysed by 6-hydroxycyclohex-1-ene-1-carbonyl-CoA dehydrogenase: Tmz1t_2954, Tmz1t_4042.
4. 6-Oxocyclohex-1-ene-1-carbonyl-CoA <=> 3-Hydroxypimeloyl-CoA. 6-Oxocyclohex-1-ene-1-carbonyl-CoA + 2 H2O <=> 3-Hydroxypimeloyl-CoA (R05594, EC 3.7.1.21). Catalysed by 6-oxocyclohex-1-ene-carbonyl-CoA hydrolase: Tmz1t_2953.

## Glycine cleavage system (module M00621, complete in this genome)
1. Glycine + Lipoylprotein <=> [Protein]-S8-aminomethyldihydrolipoyllysine + CO2 (R03425, EC 1.4.4.2). Catalysed by glycine cleavage system P protein (glycine dehydrogenase): Tmz1t_3207.
2. [Protein]-S8-aminomethyldihydrolipoyllysine + Tetrahydrofolate <=> Dihydrolipoylprotein + 5,10-Methylenetetrahydrofolate + Ammonia (R04125, EC 2.1.2.10). Catalysed by glycine cleavage system T protein (aminomethyltransferase): Tmz1t_3205.
3. Dihydrolipoylprotein <=> Lipoylprotein. Dihydrolipoylprotein + NAD+ <=> Lipoylprotein + NADH + H+ (R03815, EC 1.8.1.4). Catalysed by dihydrolipoyl dehydrogenase: Tmz1t_2542, Tmz1t_3197.
4. From the substrate of step 2: Glycine + Tetrahydrofolate <=> Ammonia + 5,10-Methylenetetrahydrofolate. Glycine + Tetrahydrofolate + NAD+ <=> 5,10-Methylenetetrahydrofolate + Ammonia + CO2 + NADH + H+ (R01221, EC 1.4.1.27). Catalysed by glycine cleavage system P protein (glycine dehydrogenase): Tmz1t_3207; dihydrolipoyl dehydrogenase: Tmz1t_2542, Tmz1t_3197; glycine cleavage system T protein (aminomethyltransferase): Tmz1t_3205; glycine cleavage system H protein: Tmz1t_3206.

## Leucine biosynthesis, 2-oxoisovalerate => 2-oxoisocaproate (module M00432, complete in this genome)
1. 3-Methyl-2-oxobutanoic acid + Acetyl-CoA <=> alpha-Isopropylmalate. alpha-Isopropylmalate + CoA <=> Acetyl-CoA + 3-Methyl-2-oxobutanoic acid + H2O (R01213, EC 2.3.3.13). Catalysed by 2-isopropylmalate synthase: Tmz1t_0192, Tmz1t_2777.
2. alpha-Isopropylmalate => (2R,3S)-3-Isopropylmalate. alpha-Isopropylmalate <=> 2-Isopropylmaleate + H2O (R03968, EC 4.2.1.33). Catalysed by 3-isopropylmalate/(R)-2-methylmalate dehydratase large subunit: Tmz1t_3071; 3-isopropylmalate/(R)-2-methylmalate dehydratase small subunit: Tmz1t_3069. Then: (2R,3S)-3-Isopropylmalate <=> 2-Isopropylmaleate + H2O (R04001, EC 4.2.1.33). Catalysed by 3-isopropylmalate/(R)-2-methylmalate dehydratase large subunit: Tmz1t_3071; 3-isopropylmalate/(R)-2-methylmalate dehydratase small subunit: Tmz1t_3069.
3. (2R,3S)-3-Isopropylmalate <=> 4-Methyl-2-oxopentanoate. (2R,3S)-3-Isopropylmalate + NAD+ <=> (2S)-2-Isopropyl-3-oxosuccinate + NADH + H+ (R04426, EC 1.1.1.85). Catalysed by 3-isopropylmalate dehydrogenase: Tmz1t_3068. Then: 4-Methyl-2-oxopentanoate + CO2 <=> (2S)-2-Isopropyl-3-oxosuccinate (R01652). Non-enzymatic.

## Fatty acid biosynthesis, initiation (module M00082, complete in this genome)
1. Acetyl-CoA <=> Malonyl-CoA. ATP + Acetyl-CoA + HCO3- <=> ADP + Orthophosphate + Malonyl-CoA (R00742, EC 6.4.1.2). Catalysed by acetyl-CoA carboxylase, biotin carboxylase subunit: Tmz1t_3446; acetyl-CoA carboxylase carboxyl transferase subunit alpha: Tmz1t_3402; acetyl-CoA carboxylase carboxyl transferase subunit beta: Tmz1t_3060; acetyl-CoA carboxylase biotin carboxyl carrier protein: Tmz1t_3445.
2. Malonyl-CoA <=> Malonyl-[acyl-carrier protein]. Malonyl-CoA + Acyl-carrier protein <=> CoA + Malonyl-[acyl-carrier protein] (R01626, EC 2.3.1.39). Catalysed by [acyl-carrier-protein] S-malonyltransferase: Tmz1t_2327.
3. From the substrate of step 1: Acetyl-CoA <=> Acetyl-[acyl-carrier protein]. Reaction R01624. No gene is listed for this step.
4. Acetyl-[acyl-carrier protein] + Malonyl-[acyl-carrier protein] <=> Acetoacetyl-[acp]. Reaction R04355 (Tmz1t_2324), as in step 1 of module M00083.
* Alternative to steps 3-4: Acetyl-CoA + Malonyl-[acyl-carrier protein] <=> Acetoacetyl-[acp]. Acetyl-CoA + Malonyl-[acyl-carrier protein] <=> Acetoacetyl-[acp] + CoA + CO2 (R10707, EC 2.3.1.180). Catalysed by 3-oxoacyl-[acyl-carrier-protein] synthase III: Tmz1t_2328.

## dTDP-L-Rha biosynthesis, Glc-1P => dTDP-L-Rha (module M00793, complete in this genome)
1. D-Glucose 1-phosphate <=> dTDP-glucose. dTTP + D-Glucose 1-phosphate <=> Diphosphate + dTDP-glucose (R02328, EC 2.7.7.24). Catalysed by glucose-1-phosphate thymidylyltransferase: Tmz1t_3810.
2. dTDP-glucose <=> dTDP-4-oxo-6-deoxy-D-glucose. dTDP-glucose <=> dTDP-4-oxo-6-deoxy-D-glucose + H2O (R06513, EC 4.2.1.46). Catalysed by dTDP-glucose 4,6-dehydratase: Tmz1t_2139.
3. dTDP-4-oxo-6-deoxy-D-glucose <=> dTDP-4-dehydro-beta-L-rhamnose (R06514, EC 5.1.3.13). Catalysed by dTDP-4-dehydrorhamnose 3,5-epimerase: Tmz1t_3811.
4. dTDP-4-dehydro-beta-L-rhamnose <=> dTDP-L-rhamnose. dTDP-L-rhamnose + NADP+ <=> dTDP-4-dehydro-beta-L-rhamnose + NADPH + H+ (R02777, EC 1.1.1.133). Catalysed by dTDP-4-dehydrorhamnose reductase: Tmz1t_2138.

## Glycogen biosynthesis, glucose-1P => glycogen/starch (module M00854, complete in this genome)
1. D-Glucose 1-phosphate <=> UDP-glucose. UTP + D-Glucose 1-phosphate <=> Diphosphate + UDP-glucose (R00289, EC 2.7.7.9). Catalysed by UTP--glucose-1-phosphate uridylyltransferase: Tmz1t_2189.
2. UDP-glucose <=> Amylose. Reaction R00292. No gene is listed for this step.
3. From the substrate of step 1: D-Glucose 1-phosphate <=> ADP-glucose. ATP + D-Glucose 1-phosphate <=> Diphosphate + ADP-glucose (R00948, EC 2.7.7.27). Catalysed by glucose-1-phosphate adenylyltransferase: Tmz1t_2044.
4. ADP-glucose <=> Amylose. ADP-glucose + Amylose <=> ADP + Amylose (R02421, EC 2.4.1.21). Catalysed by starch synthase: Tmz1t_2043.
5. Amylose <=> Starch (R02110, EC 2.4.1.18). Catalysed by 1,4-alpha-glucan branching enzyme: Tmz1t_2046.

## Lipoic acid biosynthesis, plants and bacteria, octanoyl-ACP => dihydrolipoyl-E2/H (module M00881, complete in this genome)
1. Octanoyl-[acp] <=> [Lipoyl-carrier protein E2]-N6-octanoyl-L-lysine. Octanoyl-[acp] + Lipoyl-carrier protein E2 <=> [Lipoyl-carrier protein E2]-N6-octanoyl-L-lysine + Acyl-carrier protein (R12427, EC 2.3.1.181). Catalysed by lipoyl(octanoyl) transferase: Tmz1t_0244.
2. [Lipoyl-carrier protein E2]-N6-octanoyl-L-lysine <=> Enzyme N6-(dihydrolipoyl)lysine. [Lipoyl-carrier protein E2]-N6-octanoyl-L-lysine + [Fe-S] cluster scaffold protein carrying a [4Fe-4S]2+ cluster + 2 S-Adenosyl-L-methionine + 2 Reduced [2Fe-2S] ferredoxin + 8 H+ <=> Enzyme N6-(dihydrolipoyl)lysine + [Fe-S] cluster scaffold protein + 2 Hydrogen sulfide + 4 Fe2+ + 2 L-Methionine + 2 5'-Deoxyadenosine + 2 Oxidized [2Fe-2S] ferredoxin (R12423, EC 2.8.1.8). Catalysed by lipoyl synthase: Tmz1t_0245.
3. From the substrate of step 1: Octanoyl-[acp] <=> [Glycine cleavage system H]-N6-octanoyl-L-lysine. Octanoyl-[acp] + Glycine cleavage system H <=> [Glycine cleavage system H]-N6-octanoyl-L-lysine + Acyl-carrier protein (R12428, EC 2.3.1.181). Catalysed by lipoyl(octanoyl) transferase: Tmz1t_0244.
4. [Glycine cleavage system H]-N6-octanoyl-L-lysine <=> Dihydrolipoylprotein. [Glycine cleavage system H]-N6-octanoyl-L-lysine + [Fe-S] cluster scaffold protein carrying a [4Fe-4S]2+ cluster + 2 S-Adenosyl-L-methionine + 2 Reduced [2Fe-2S] ferredoxin + 8 H+ <=> Dihydrolipoylprotein + [Fe-S] cluster scaffold protein + 2 Hydrogen sulfide + 4 Fe2+ + 2 L-Methionine + 2 5'-Deoxyadenosine + 2 Oxidized [2Fe-2S] ferredoxin (R12424, EC 2.8.1.8). Catalysed by lipoyl synthase: Tmz1t_0245.

## UDP-L-FucNAc biosynthesis, UDP-GlcNAc => UDP-L-FucNAc (module M00923, complete in this genome)
1. UDP-N-acetyl-alpha-D-glucosamine <=> UDP-2-acetamido-2,6-dideoxy-beta-L-arabino-hexos-4-ulose. UDP-N-acetyl-alpha-D-glucosamine <=> UDP-2-acetamido-2,6-dideoxy-beta-L-arabino-hexos-4-ulose + H2O (R09697, EC 4.2.1.115). Catalysed by UDP-N-acetylglucosamine 4,6-dehydratase: Tmz1t_3801.
2. UDP-2-acetamido-2,6-dideoxy-beta-L-arabino-hexos-4-ulose <=> UDP-2-acetamido-2,6-dideoxy-beta-L-lyxo-4-hexulose (R12553, EC 1.1.1.367). Catalysed by UDP-2-acetamido-2,6-beta-L-arabino-hexul-4-ose reductase: Tmz1t_3802.
3. UDP-2-acetamido-2,6-dideoxy-beta-L-lyxo-4-hexulose <=> UDP-2-acetamido-2,6-dideoxy-beta-L-talose. UDP-2-acetamido-2,6-dideoxy-beta-L-lyxo-4-hexulose + NADPH + H+ <=> UDP-2-acetamido-2,6-dideoxy-beta-L-talose + NADP+ (R12552, EC 1.1.1.367). Catalysed by UDP-2-acetamido-2,6-beta-L-arabino-hexul-4-ose reductase: Tmz1t_3802.
4. UDP-2-acetamido-2,6-dideoxy-beta-L-talose <=> UDP-N-acetyl-beta-L-fucosamine (R10676, EC 5.1.3.28). Catalysed by UDP-N-acetyl-L-fucosamine synthase: Tmz1t_3803.
